One subsystem of The Consensus Genome-Scale Metabolic Model of Yeast (SandraCastilloPriego/CarveFungi), a genome-scale metabolic model of Saccharomyces cerevisiae S288C: 9 reactions.

1. lipid pseudoreaction - merge
   lipid backbone + lipid chain => lipid  (cytoplasm)
   Evidence: PMID 18687109
   Note: pseudo-reaction part of the SLIMEr formalism (PR #112); units in mg/gDWh

2. biomass pseudoreaction
   55.3 ATP + 55.3 H2O + lipid + protein + carbohydrate + RNA + DNA + cofactor + ion => 55.3 ADP + biomass + 55.3 H+ + 55.3 phosphate  (cytoplasm)

3. non-growth associated maintenance reaction
   ATP + H2O => ADP + H+ + phosphate  (cytoplasm)

4. protein pseudoreaction
   0.527012 Ala-tRNA(Ala) + 0.184592 Arg-tRNA(Arg) + 0.11682 Asn-tRNA(Asn) + 0.341731 Asp-tRNA(Asp) + 0.00758126 Cys-tRNA(Cys) + 0.12107 Gln-tRNA(Gln) + 0.34667 Glu-tRNA(Glu) + 0.333575 Gly-tRNA(Gly) + 0.0761572 His-tRNA(His) + 0.22135 Ile-tRNA(Ile) + 0.340467 Leu-tRNA(Leu) + 0.328751 Lys-tRNA(Lys) + 0.0582379 Met-tRNA(Met) + 0.153808 Phe-tRNA(Phe) + 0.189187 Pro-tRNA(Pro) + 0.212964 Ser-tRNA(Ser) + 0.219857 Thr-tRNA(Thr) + 0.0326224 Trp-tRNA(Trp) + 0.117165 Tyr-tRNA(Tyr) + 0.30394 Val-tRNA(Val) => 0.527012 tRNA(Ala) + 0.184592 tRNA(Arg) + 0.11682 tRNA(Asn) + 0.341731 tRNA(Asp) + 0.00758126 tRNA(Cys) + 0.12107 tRNA(Gln) + 0.34667 tRNA(Glu) + 0.333575 tRNA(Gly) + 0.0761572 tRNA(His) + 0.22135 tRNA(Ile) + 0.340467 tRNA(Leu) + 0.328751 tRNA(Lys) + 0.0582379 tRNA(Met) + 0.153808 tRNA(Phe) + 0.189187 tRNA(Pro) + 0.212964 tRNA(Ser) + 0.219857 tRNA(Thr) + 0.0326224 tRNA(Trp) + 0.117165 tRNA(Tyr) + 0.30394 tRNA(Val) + protein  (cytoplasm)

5. carbohydrate pseudoreaction
   0.73914 (1->3)-beta-D-glucan [cell envelope] + 0.24696 (1->6)-beta-D-glucan [cell envelope] + 0.02361 chitin [cytoplasm] + 0.35689 glycogen [cytoplasm] + 0.70204 mannan [cytoplasm] + 0.13655 trehalose [cytoplasm] => carbohydrate [cytoplasm]

6. RNA pseudoreaction
   0.0445348 AMP + 0.0432762 CMP + 0.0445348 GMP + 0.0579921 UMP => RNA  (cytoplasm)

7. DNA pseudoreaction
   0.0036 dAMP + 0.0024 dCMP + 0.0024 dGMP + 0.0036 dTMP => DNA  (cytoplasm)

8. cofactor pseudoreaction
   0.00019 CoA + 1e-05 FAD + 1e-06 glutathione + 0.00265 NAD + 0.00015 NADH + 0.00057 NADP(+) + 0.0027 NADPH + 0.00099 riboflavin + 1.2e-06 TDP + 6.34e-05 THF + 1e-06 heme a => cofactor  (cytoplasm)
   Note: added for BiomassUpdate (PR #174)

9. ion pseudoreaction
   3.04e-05 iron(2+) + 0.00363 potassium + 0.00397 sodium + 0.02 sulphate + 0.00129 chloride + 0.00273 Mn(2+) + 0.000748 Zn(2+) + 0.000217 Ca(2+) + 0.00124254 Mg(2+) + 0.000659 Cu2(+) => ion  (cytoplasm)
   Note: added for BiomassUpdate (PR #174)

Subsystem: Growth